One subsystem of blankName (saracardoso/Metabolic_Models), a genome-scale metabolic model of Homo sapiens: 572 reactions and 55 genes (part 1 of 4).

reaction | equation | compartment | EC | gene rule | PMID
uptake of 1-OH-midazolam-glucuronide into hepatocytes | 1'-OH-midazolam-glucuronide [extracellular] → 1'-OH-midazolam-glucuronide [cytosol] | several | - | - | 17498391 Closed in the default model.
beta oxidation of 3-S-hydroxy-pravastatin-CoA to tatranor-CoA derivative in hepatocytes, mitochondria | 2 CoA + 2 FAD + 2 H2O + 2 NAD+ + 3'-S-hydroxy-pravastatin-CoA → 2 acetyl-CoA + 2 FADH2 + 2 H+ + 2 NADH + O2 + 3'-S-hydroxy-pravastatin-tetranor-CoA | mitochondria | 1.3.99.-, 4.2.1.17, 1.1.1.211, 2.3.1.16 | ACADVL or HADHA or HADHB | 1680649 Closed in the default model.
3HPVSTETCOAitm | 3'-S-hydroxy-pravastatin-tetranor-CoA [mitochondria] → 3'-S-hydroxy-pravastatin-tetranor-CoA [cytosol] | several | - | - | - Closed in the default model.
3HPVSTEThc | H2O + 3'-S-hydroxy-pravastatin-tetranor-CoA → CoA + H+ + 3'-S-hydroxy-pravastatin-tetranor | cytosol | - | - | - Closed in the default model.
efflux of 3-S-hydroxy-pravastatin-tetranor into bile | ATP [cytosol] + H2O [cytosol] + 3'-S-hydroxy-pravastatin-tetranor [cytosol] → ADP [cytosol] + H+ [cytosol] + Pi [cytosol] + 3'-S-hydroxy-pravastatin-tetranor [extracellular] | several | - | ABCC2 or ABCB11 or ABCG2 | 16714062, 17177112 Closed in the default model.
exit of 3-S-hydroxy-pravastatin-tetranor into hepatic vein | 3'-S-hydroxy-pravastatin-tetranor [cytosol] → 3'-S-hydroxy-pravastatin-tetranor [extracellular] | several | - | - | 1680649, 11192473, 9804052, 16714062, 18563955 Closed in the default model.
formation of 3-methoxy-acetaminophen in hepatocytes | SAM + 3-hydroxy-acetaminophen → H+ + SAH + 3-methoxy-acetaminophen | cytosol | - | - | 6705983, 3936286, 12418493 Closed in the default model.
sulphation of 3-methoxy-acetaminophen in hepatocytes | PAPS + SAH + 3-methoxy-acetaminophen → PAP + SAM + sulphate-conjugate-3-methoxy-acetaminophen | cytosol | - | - | 1026559, 11215692 Closed in the default model.
efflux of sulphate-conjugate-3-methoxy-acetaminophen into hepatic vein | ATP [cytosol] + H2O [cytosol] + sulphate-conjugate-3-methoxy-acetaminophen [cytosol] → ADP [cytosol] + H+ [cytosol] + Pi [cytosol] + sulphate-conjugate-3-methoxy-acetaminophen [extracellular] | several | - | - | 1026559, 11215692 Closed in the default model.
3MEACMPitr | 3-methoxy-acetaminophen [cytosol] → 3-methoxy-acetaminophen [endoplasmic reticulum] | several | - | - | - Closed in the default model.
glucuronidation of 3-methoxy-acetaminophen in hepatocytes | SAH + UDP-glucuronate + 3-methoxy-acetaminophen → SAM + UDP + glucuronide-conjugate of 3-methoxy-acetaminophen | endoplasmic reticulum | 2.4.1.17 | UGT1A6 or UGT1A9 or UGT1A1 | 1026559, 11215692 Closed in the default model.
efflux of 3-OH-acetaminophen into hepatic vein | ATP [cytosol] + H2O [cytosol] + 3-hydroxy-acetaminophen [cytosol] → ADP [cytosol] + H+ [cytosol] + Pi [cytosol] + 3-hydroxy-acetaminophen [extracellular] | several | - | - | 1026559, 11215692 Closed in the default model.
oxidation of 3-alpha-iso-pravastatin to 5,6-epoxy-3-alpha-iso-pravastatin in hepatocytes | H+ + NADPH + O2 + 3-alpha-iso-pravastatin → H2O + NADP+ + 5,6-epoxy-3-alpha-iso-pravastatin | endoplasmic reticulum | 1.14.13.- | CYP3A4 | 9929499, 1680649, 9804052, 11192474 Closed in the default model.
56EPPVSitr | 5,6-epoxy-3-alpha-iso-pravastatin [endoplasmic reticulum] → 5,6-epoxy-3-alpha-iso-pravastatin [cytosol] | several | - | - | - Closed in the default model.
efflux of 5,6-epoxy-3-alpha-iso-pravastatin into bile | ATP [cytosol] + H2O [cytosol] + 5,6-epoxy-3-alpha-iso-pravastatin [cytosol] → ADP [cytosol] + H+ [cytosol] + Pi [cytosol] + 5,6-epoxy-3-alpha-iso-pravastatin [extracellular] | several | - | ABCC2 or ABCB11 or ABCG2 | 16714062, 17177112 Closed in the default model.
exit of 5,6-epoxy-3-alpha-iso-pravastatin into hepatic vein | 5,6-epoxy-3-alpha-iso-pravastatin [cytosol] → 5,6-epoxy-3-alpha-iso-pravastatin [extracellular] | several | - | - | 1680649, 11192473, 9804052, 16714062, 18563955 Closed in the default model.
exit of 5-hydroxy-fluvastatin-glucuronide into hepatic vein for excretion in urine | 5-hydroxy-fluvastatin-glucuronide [cytosol] → 5-hydroxy-fluvastatin-glucuronide [extracellular] | several | - | - | 8104114, 11368292 Closed in the default model.
conversion of 6-beta-carboxy simvastatin lactone to acid form | H2O + 6'-beta-carboxy-simvastatin-lactone form → H+ + 6'-beta-carboxy-simvastatin-acid form | cytosol | 3.1.1.2 | PON3 | 1976071, 9321523 Closed in the default model.
efflux of 6-beta-carboxy-simvastatin-acid form into bile | ATP [cytosol] + H2O [cytosol] + 6'-beta-carboxy-simvastatin-acid form [cytosol] → ADP [cytosol] + H+ [cytosol] + Pi [cytosol] + 6'-beta-carboxy-simvastatin-acid form [extracellular] | several | - | - | - Closed in the default model.
uptake of 6-beta-hydroxy-lovastatin by hepatocytes | 6'-beta-hydroxy-lovastatin lactone form [extracellular] → 6'-beta-hydroxy-lovastatin lactone form [cytosol] | several | - | - | 16714062, 19785645 Closed in the default model.
conversion of lactone form of 6-beta-hydroxy-lovastatin to acid form | H2O + 6'-beta-hydroxy-lovastatin lactone form → H+ + 6'-beta-hydroxy-lovastatin-acid form | cytosol | 3.1.1.2 | PON3 | 7905377 Closed in the default model.
acid catalyzed rearrangement of 6-beta-hydroxy-lovastatin-acid form | 6'-beta-hydroxy-lovastatin-acid form → 3'-hydroxy-iso-delta-4',5'-hydroxy acid form of lovastatin | cytosol | - | - | 7905377 Closed in the default model.
release of 3-hydroxy-iso-delta-4,5-hydroxy acid form of lovastatin into bile | ATP [cytosol] + H2O [cytosol] + 3'-hydroxy-iso-delta-4',5'-hydroxy acid form of lovastatin [cytosol] → ADP [cytosol] + H+ [cytosol] + Pi [cytosol] + 3'-hydroxy-iso-delta-4',5'-hydroxy acid form of lovastatin [extracellular] | several | - | ABCB1 | - Closed in the default model.
conversion of 6-beta-hydroxy-methyl simvastatin lactone to acid form | H2O + 6'-beta-hydroxy-methyl-simvastatin-lactone form → H+ + 6'-beta-hydroxy-methyl-simvastatin-acid form | cytosol | 3.1.1.2 | PON3 | 1976071, 9321523 Closed in the default model.
efflux of 6-beta-hydroxy-methyl-simvastatin-acid into bile | ATP [cytosol] + H2O [cytosol] + 6'-beta-hydroxy-methyl-simvastatin-acid form [cytosol] → ADP [cytosol] + H+ [cytosol] + Pi [cytosol] + 6'-beta-hydroxy-methyl-simvastatin-acid form [extracellular] | several | - | - | - Closed in the default model.
uptake of 6-exomethylene-lovastatin by hepatocytes | 6'-exomethylene-lovastatin lactone form [extracellular] → 6'-exomethylene-lovastatin lactone form [cytosol] | several | - | - | 16714062, 19785645 Closed in the default model.
conversion of lactone form of 6-exomethylene-lovastatin to acid form | H2O + 6'-exomethylene-lovastatin lactone form → H+ + 6'-exomethylene-lovastatin-acid form | cytosol | 3.1.1.2 | PON3 | 9929499, 15772423, 1929403 Closed in the default model.
release of 6-exomethylene-lovastatin-acid form into bile | ATP [cytosol] + H2O [cytosol] + 6'-exomethylene-lovastatin-acid form [cytosol] → ADP [cytosol] + H+ [cytosol] + Pi [cytosol] + 6'-exomethylene-lovastatin-acid form [extracellular] | several | - | ABCB1 | - Closed in the default model.
exit of 6-hydroxy-fluvastatin-glucuronide into hepatic vein for excretion in urine | 6-hydroxy-fluvastatin-glucuronide [cytosol] → 6-hydroxy-fluvastatin-glucuronide [extracellular] | several | - | - | 8104114, 11368292 Closed in the default model.
efflux of 6-hydroxy-fluvastatin into bile for excretion into faeces | ATP [cytosol] + H2O [cytosol] + 6-hydroxy-fluvastatin [cytosol] → ADP [cytosol] + H+ [cytosol] + Pi [cytosol] + 6-hydroxy-fluvastatin [extracellular] | several | - | - | - Closed in the default model.
oxidation of 3-alpha-iso-pravastatin to 7-hydroxy-3-alpha-iso-pravastatin in hepatocytes | H+ + NADPH + O2 + 3-alpha-iso-pravastatin → H2O + NADP+ + 7-hydroxy-3-alpha-iso-pravastatin | endoplasmic reticulum | 1.14.13.- | CYP3A4 | 9929499, 1680649, 9804052, 11192474 Closed in the default model.
7HPVSitr | 7-hydroxy-3-alpha-iso-pravastatin [endoplasmic reticulum] → 7-hydroxy-3-alpha-iso-pravastatin [cytosol] | several | - | - | - Closed in the default model.
efflux of 7-hydroxy-3-alpha-iso-pravastatin into bile | ATP [cytosol] + H2O [cytosol] + 7-hydroxy-3-alpha-iso-pravastatin [cytosol] → ADP [cytosol] + H+ [cytosol] + Pi [cytosol] + 7-hydroxy-3-alpha-iso-pravastatin [extracellular] | several | - | ABCC2 or ABCB11 or ABCG2 | 16714062, 17177112 Closed in the default model.
exit of 7-hydroxy-3-alpha-iso-pravastatin into hepatic vein | 7-hydroxy-3-alpha-iso-pravastatin [cytosol] → 7-hydroxy-3-alpha-iso-pravastatin [extracellular] | several | - | - | 1680649, 11192473, 9804052, 16714062, 18563955 Closed in the default model.
uptake of allopurinol by the enterocytes | H+ [extracellular] + allopurinol [extracellular] → H+ [cytosol] + allopurinol [cytosol] | several | - | SLC28A3 | 17655371 Closed in the default model.
oxidation of allopurinol to oxypurinol in hepatocytes | H2O + O2 + allopurinol → H2O2 + oxypurinol | cytosol | 1.17.3.2, 1.2.3.1 | AOX1 or XDH | 17655371
conjugation of oxypurinol to oxypurinol-1-riboside | oxypurinol + udp-ribose → H+ + UDP + oxypurinol-1-riboside | cytosol | - | - | 17655371 Closed in the default model.
release of oxypurinol-1-riboside into hepatic vein | oxypurinol-1-riboside [cytosol] → oxypurinol-1-riboside [extracellular] | several | - | - | 17655371 Closed in the default model.
conjugation of oxypurinol to oxypurinol-7-riboside | oxypurinol + udp-ribose → H+ + UDP + oxypurinol-7-riboside | cytosol | - | - | 17655371 Closed in the default model.
release of oxypurinol-7-riboside into hepatic vein | oxypurinol-7-riboside [cytosol] → oxypurinol-7-riboside [extracellular] | several | - | - | 17655371 Closed in the default model.
release of oxypurinol into portal blood | H+ [cytosol] + oxypurinol [cytosol] ⇌ H+ [extracellular] + oxypurinol [extracellular] | several | - | - | 17655371
uptake of oxypurinol by hepatocytes | oxypurinol [extracellular] → oxypurinol [cytosol] | several | - | SLC22A7 | 17655371 Closed in the default model.
uptake of allopurinol by the hepatocytes | allopurinol [extracellular] ⇌ allopurinol [cytosol] | several | - | SLC22A7 | 17655371
uptake of allopurinol by the enterocytes | Na+ [extracellular] + allopurinol [extracellular] → Na+ [cytosol] + allopurinol [cytosol] | several | - | SLC28A2 or SLC28A1 or SLC28A3 | 14625347, 17722647 Closed in the default model.
efflux of AM1Ac-cyclosporine into hepatic vein | AM1Ac (cyclosporine) [cytosol] → AM1Ac (cyclosporine) [extracellular] | several | - | - | 1788988, 8361996, 8595701, 3276417 Closed in the default model.
efflux of AM1c-glucuronide into bile | ATP [cytosol] + H2O [cytosol] + AM1c-glucuronide (cyclosporine) [cytosol] → ADP [cytosol] + H+ [cytosol] + Pi [cytosol] + AM1c-glucuronide (cyclosporine) [extracellular] | several | - | - | 8361996, 8595701, 3276417, 1788988 Closed in the default model.
release of S-carboxy ibuprofen glucuronide into hepatic vein | S-carboxy ibuprofen glucuronide [cytosol] → S-carboxy ibuprofen glucuronide [extracellular] | several | - | - | 9515184 Closed in the default model.
de-lactonization of cerivastatin-M31 to cerivastatin-M23 in hepatocytes | H+ + H2O + SAH + cerivastatin-M31 → SAM + cerivastatin-M23 | cytosol | - | - | 9172950, 11950779, 15801541 Closed in the default model.
efflux of cerivastatin-M23 into bile | ATP [cytosol] + H2O [cytosol] + cerivastatin-M23 [cytosol] → ADP [cytosol] + H+ [cytosol] + Pi [cytosol] + cerivastatin-M23 [extracellular] | several | - | ABCG2 | - Closed in the default model.
exit of cerivastatin-M23 into hepatic vein | cerivastatin-M23 [cytosol] → cerivastatin-M23 [extracellular] | several | - | - | 10976657 Closed in the default model.
exit of deoxy-fluvastatin-dinor into hepatic vein for excretion in urine | deoxy-fluvastatin-dinor [cytosol] → deoxy-fluvastatin-dinor [extracellular] | several | - | - | 8104114, 11368292 Closed in the default model.
efflux of N-desisopropyl-fluvastatin into bile for excretion into faeces | ATP [cytosol] + H2O [cytosol] + N-desisopropyl-fluvastatin [cytosol] → ADP [cytosol] + H+ [cytosol] + Pi [cytosol] + N-desisopropyl-fluvastatin [extracellular] | several | - | - | - Closed in the default model.
efflux of 31-O-Desmethyl,19-Hydroxy,37, 39-Epoxy-tacrolimus into bile | ATP [cytosol] + H2O [cytosol] + 31-O-Desmethyl,19-Hydroxy,37, 39-Epoxy-tacrolimus [cytosol] → ADP [cytosol] + H+ [cytosol] + Pi [cytosol] + 31-O-Desmethyl,19-Hydroxy,37, 39-Epoxy-tacrolimus [extracellular] | several | - | - | 10348790, 17965516, 12190331, 7534100 Closed in the default model.
exit of 31-O-Desmethyl,19-Hydroxy,37, 39-Epoxy-tacrolimus into hepatic vein | 31-O-Desmethyl,19-Hydroxy,37, 39-Epoxy-tacrolimus [cytosol] → 31-O-Desmethyl,19-Hydroxy,37, 39-Epoxy-tacrolimus [extracellular] | several | - | - | 10348790, 17965516, 12190331, 7534100 Closed in the default model.
exit of des-isopropyl-dihydro-fluvastatin-tetranor-glucuronide into hepatic vein for excretion in urine | des-isopropyl-dihydro-fluvastatin-tetranor-glucuronide [cytosol] → des-isopropyl-dihydro-fluvastatin-tetranor-glucuronide [extracellular] | several | - | - | 8104114, 11368292 Closed in the default model.
exit of des-isopropyl-dihydro-fluvastatin-tetranor into hepatic vein for excretion in urine | des-isopropyl-dihydro-fluvastatin-tetranor [cytosol] → des-isopropyl-dihydro-fluvastatin-tetranor [extracellular] | several | - | - | 8104114, 11368292 Closed in the default model.
efflux of glucuronide-conjugate of 3-methoxy-acetaminophen into hepatic vein | ATP [cytosol] + H2O [cytosol] + glucuronide-conjugate of 3-methoxy-acetaminophen [cytosol] → ADP [cytosol] + H+ [cytosol] + Pi [cytosol] + glucuronide-conjugate of 3-methoxy-acetaminophen [extracellular] | several | - | - | 1026559, 11215692 Closed in the default model.
efflux of glucuronide-thiomethyl-acetaminophen conjugate into hepatic vein | ATP [cytosol] + H2O [cytosol] + glucuronide-thiomethyl-acetaminophen conjugate [cytosol] → ADP [cytosol] + H+ [cytosol] + Pi [cytosol] + glucuronide-thiomethyl-acetaminophen conjugate [extracellular] | several | - | - | 1026559, 11215692 Closed in the default model.
uptake of ibuprofen-R into hepatocytes | urate [cytosol] + ibuprofen-R [extracellular] → urate [extracellular] + ibuprofen-R [cytosol] | several | - | - | 9918568, 21389119, 10462545, 18309312, 12883891 Closed in the default model.
thioesterification of ibuprofen_R in hepatocytes | ATP + CoA + ibuprofen-R → AMP + PPi + ibuprofen-CoA-R form | cytosol | 6.2.1.3 | ACSL1 | 10725307, 1859831, 8381432, 18988084 Closed in the default model.
chiral conversion of R to S form of iburpofen in hepatocytes | ibuprofen-CoA-R form → ibuprofen-CoA-S form | cytosol | 5.1.99.4 | AMACR | 8381432, 19949916 Closed in the default model.
hydrolysis of ibuprofen-CoA in hepatocytes | H2O + ibuprofen-CoA-S form → CoA + H+ + ibuprofen-S | cytosol | 3.1.2.2, 3.1.2.27, 3.1.2.- | ACOT8 or ACOT2 or ACOT11 or ACOT4 | 9299485 Closed in the default model.
biliary excretion of ibuprofen from hepatocytes | ATP [cytosol] + H2O [cytosol] + ibuprofen-S [cytosol] → ADP [cytosol] + H+ [cytosol] + Pi [cytosol] + ibuprofen-S [extracellular] | several | - | - | 20032540 Closed in the default model.
uptake of ibuprofen-S into hepatocytes | urate [cytosol] + ibuprofen-S [extracellular] → urate [extracellular] + ibuprofen-S [cytosol] | several | - | - | 9918568, 21389119, 10462545, 18309312, 12883891 Closed in the default model.
IBUP_Sitr | ibuprofen-S [cytosol] → ibuprofen-S [endoplasmic reticulum] | several | - | - | - Closed in the default model.
glucuronidation of ibuprofen in hepatocytes | UDP-glucuronate + ibuprofen-S → UDP + ibuprofen acyl glucuronide | endoplasmic reticulum | 2.4.1.17 | UGT2B7 or UGT1A9 or UGT1A3 | 21862693, 11154740, 10836148, 20926620 Closed in the default model.
IBUPGLUCitr | ibuprofen acyl glucuronide [endoplasmic reticulum] → ibuprofen acyl glucuronide [cytosol] | several | - | - | - Closed in the default model.
release of iboprofen acyl glucuronides into the portal blood | ATP [cytosol] + H2O [cytosol] + ibuprofen acyl glucuronide [cytosol] → ADP [cytosol] + H+ [cytosol] + Pi [cytosol] + ibuprofen acyl glucuronide [extracellular] | several | - | - | 19889793 Closed in the default model.
uptake of ibuprofen acyl glucuronide into hepatocytes | ibuprofen acyl glucuronide [extracellular] → ibuprofen acyl glucuronide [cytosol] | several | - | - | - Closed in the default model.
oxidation of S-ibuprofen to 1-hydroxy ibuprofen | H+ + NADPH + O2 + ibuprofen-S → H2O + NADP+ + 1-hydroxy S-ibuprofen | endoplasmic reticulum | 1.14.13.- | CYP2C9 | 12296989 Closed in the default model.
glucuronidation of 1-hydroxy ibuprofen | UDP-glucuronate + 1-hydroxy S-ibuprofen → UDP + 1-hydroxy S-ibuprofen-glucuronide | endoplasmic reticulum | 2.4.1.17 | UGT2B7 or UGT1A9 or UGT1A3 | 9515184 Closed in the default model.
1HIBUPGLUitr | 1-hydroxy S-ibuprofen-glucuronide [endoplasmic reticulum] → 1-hydroxy S-ibuprofen-glucuronide [cytosol] | several | - | - | - Closed in the default model.
release of 1-hydroxy S-ibuprofen-glucuronide into hepatic vein | 1-hydroxy S-ibuprofen-glucuronide [cytosol] → 1-hydroxy S-ibuprofen-glucuronide [extracellular] | several | - | - | 9515184 Closed in the default model.
1HIBUP_Sitr | 1-hydroxy S-ibuprofen [endoplasmic reticulum] → 1-hydroxy S-ibuprofen [cytosol] | several | - | - | - Closed in the default model.
release of 1-hydroxy-ibuprofen into hepatic vein | 1-hydroxy S-ibuprofen [cytosol] → 1-hydroxy S-ibuprofen [extracellular] | several | - | - | 9515184 Closed in the default model.
oxidation of S-ibuprofen to 2-hydroxy-ibuprofen in heaptocytes | H+ + NADPH + O2 + ibuprofen-S → H2O + NADP+ + 2-hydroxy-S-ibuprofen | endoplasmic reticulum | 1.14.13.-, 1.14.14.1 | CYP2C9 or CYP2C8 or CYP3A4 or CYP2C19 | 9296349, 12296989, 18787056 Closed in the default model.
glucuronidation of S-2-hydroxy ibuprofen | UDP-glucuronate + 2-hydroxy-S-ibuprofen → UDP + 2-hydroxy S-ibuprofen-glucuronide | endoplasmic reticulum | 2.4.1.17 | UGT2B7 or UGT1A9 or UGT1A3 | 9515184 Closed in the default model.
2HIBUPGLUC_Sitr | 2-hydroxy S-ibuprofen-glucuronide [endoplasmic reticulum] → 2-hydroxy S-ibuprofen-glucuronide [cytosol] | several | - | - | - Closed in the default model.
release of 2-hydroxy S-ibuprofen-glucuronide into hepatic vein | 2-hydroxy S-ibuprofen-glucuronide [cytosol] → 2-hydroxy S-ibuprofen-glucuronide [extracellular] | several | - | - | 9515184 Closed in the default model.
2HIBUP_Sitr | 2-hydroxy-S-ibuprofen [endoplasmic reticulum] → 2-hydroxy-S-ibuprofen [cytosol] | several | - | - | - Closed in the default model.
release of S-2-hydroxy-ibuprofen into hepatic vein | 2-hydroxy-S-ibuprofen [cytosol] → 2-hydroxy-S-ibuprofen [extracellular] | several | - | - | 9515184 Closed in the default model.
oxidation of S-ibuprofen to 3-hydroxy-ibuprofen in heaptocytes | H+ + NADPH + O2 + ibuprofen-S → H2O + NADP+ + 3-hydroxy S-ibuprofen | endoplasmic reticulum | 1.14.13.-, 1.14.14.1 | CYP2C9 or CYP2C8 or CYP3A4 or CYP2C19 | 9296349, 18787056 Closed in the default model.
glucuronidation of S-3-hydroxy ibuprofen | UDP-glucuronate + 3-hydroxy S-ibuprofen → UDP + 3-hydroxy S-ibuprofen-glucuronide | endoplasmic reticulum | 2.4.1.17 | UGT2B7 or UGT1A9 or UGT1A3 | 9515184 Closed in the default model.
3HIBUPGLUC_Sitr | 3-hydroxy S-ibuprofen-glucuronide [endoplasmic reticulum] → 3-hydroxy S-ibuprofen-glucuronide [cytosol] | several | - | - | - Closed in the default model.
release of 3-hydroxy S-ibuprofen-glucuronide into hepatic vein | 3-hydroxy S-ibuprofen-glucuronide [cytosol] → 3-hydroxy S-ibuprofen-glucuronide [extracellular] | several | - | - | 9515184 Closed in the default model.
3HIBUP_Sitr | 3-hydroxy S-ibuprofen [endoplasmic reticulum] → 3-hydroxy S-ibuprofen [cytosol] | several | - | - | - Closed in the default model.
release of S-3-hydroxy-ibuprofen into hepatic vein | 3-hydroxy S-ibuprofen [cytosol] → 3-hydroxy S-ibuprofen [extracellular] | several | - | - | 9515184 Closed in the default model.
oxidation of S-3-hydroxy ibuprofen to S-carboxy ibuprofen | O2 + 3-hydroxy S-ibuprofen → H+ + H2O + S-carboxy ibuprofen | cytosol | 1.14.13.- | CYP2C9 | 9515184, 12296989, 9296349 Closed in the default model.
release of S-carboxy ibuprofen into hepatic vein | S-carboxy ibuprofen [cytosol] → S-carboxy ibuprofen [extracellular] | several | - | - | 9515184 Closed in the default model.
CARIBUP_Sitr | S-carboxy ibuprofen [cytosol] → S-carboxy ibuprofen [endoplasmic reticulum] | several | - | - | - Closed in the default model.
glucuronidation of S-carboxy ibuprofen | UDP-glucuronate + S-carboxy ibuprofen → UDP + S-carboxy ibuprofen glucuronide | endoplasmic reticulum | 2.4.1.17 | UGT2B7 or UGT1A9 or UGT1A3 | 9515184 Closed in the default model.
passive diffusion of ibuprofen_S | ibuprofen-S [extracellular] → ibuprofen-S [cytosol] | several | - | - | 20726987 Closed in the default model.
taurine conjugation of S-ibuprofen | taurine + ibuprofen-CoA-S form → CoA + H+ + taurine conjugate of S-ibuprofen | cytosol | - | - | - Closed in the default model.
release of taurine conjugate of S-ibuprofen into hepatic vein | taurine conjugate of S-ibuprofen [cytosol] → taurine conjugate of S-ibuprofen [extracellular] | several | - | - | 9515184 Closed in the default model.
IBUP_Ritr | ibuprofen-R [cytosol] → ibuprofen-R [endoplasmic reticulum] | several | - | - | - Closed in the default model.
oxidation of R-ibuprofen to 2-hydroxy-ibuprofen in heaptocytes | H+ + NADPH + O2 + ibuprofen-R → H2O + NADP+ + 2-hydroxy-R-ibuprofen | endoplasmic reticulum | 1.14.13.-, 1.14.14.1 | CYP2C9 or CYP2C8 or CYP3A4 or CYP2C19 | 9296349, 18787056 Closed in the default model.
2HIBUP_Ritr | 2-hydroxy-R-ibuprofen [endoplasmic reticulum] → 2-hydroxy-R-ibuprofen [cytosol] | several | - | - | - Closed in the default model.
release of R-2-hydroxy-ibuprofen into hepatic vein | 2-hydroxy-R-ibuprofen [cytosol] → 2-hydroxy-R-ibuprofen [extracellular] | several | - | - | 9515184 Closed in the default model.
oxidation of R-ibuprofen to 3-hydroxy-ibuprofen in heaptocytes | H+ + NADPH + O2 + ibuprofen-R → H2O + NADP+ + 3-hydroxy R-ibuprofen | endoplasmic reticulum | 1.14.13.-, 1.14.14.1 | CYP2C9 or CYP2C8 or CYP3A4 or CYP2C19 | 9296349, 18787056 Closed in the default model.
3HIBUP_Ritr | 3-hydroxy R-ibuprofen [endoplasmic reticulum] → 3-hydroxy R-ibuprofen [cytosol] | several | - | - | - Closed in the default model.
release of R-3-hydroxy-ibuprofen into hepatic vein | 3-hydroxy R-ibuprofen [cytosol] → 3-hydroxy R-ibuprofen [extracellular] | several | - | - | 9515184 Closed in the default model.
oxidation of R-3-hydroxy ibuprofen to R-carboxy ibuprofen | O2 + 3-hydroxy R-ibuprofen → H+ + H2O + R-carboxy ibuprofen | cytosol | 1.14.13.- | CYP2C9 | 9515184, 12296989, 9296349 Closed in the default model.
release of R-carboxy ibuprofen into hepatic vein | R-carboxy ibuprofen [cytosol] → R-carboxy ibuprofen [extracellular] | several | - | - | 9515184 Closed in the default model.
passive diffusion of ibuprofen_R | ibuprofen-R [extracellular] → ibuprofen-R [cytosol] | several | - | - | 20726987 Closed in the default model.
uptake of Losartan-E3174 into hepatocytes via diffusion | Losartan-E3174/ losartan-M6 [extracellular] → Losartan-E3174/ losartan-M6 [cytosol] | several | - | - | 16029066 Closed in the default model.
efflux of Losartan-N1-glucuronide into hepatic vein | Losartan-N1-glucuronide [cytosol] → Losartan-N1-glucuronide [extracellular] | several | - | - | 9918907, 16029066, 9518174, 1352222 Closed in the default model.
efflux of Losartan-M1 into hepatic vein | Losartan-M1 [cytosol] → Losartan-M1 [extracellular] | several | - | - | 9918907, 16029066, 9518174, 1352222 Closed in the default model.
efflux of Losartan-M2 into hepatic vein | Losartan-M2 [cytosol] → Losartan-M2 [extracellular] | several | - | - | 9918907, 16029066, 9518174, 1352222 Closed in the default model.
efflux of Losartan-M4 (glucuronide derivative) into hepatic vein | Losartan-M4 (glucuronide derivative) [cytosol] → Losartan-M4 (glucuronide derivative) [extracellular] | several | - | - | 9918907, 16029066, 9518174, 1352222 Closed in the default model.
efflux of Losartan-M5 into hepatic vein | Losartan-M5 [cytosol] → Losartan-M5 [extracellular] | several | - | - | 9918907, 16029066, 9518174, 1352222 Closed in the default model.
uptake of Losartan-N2-glucuronide / Losartan-M7 into hepatocytes via diffusion | Losartan-N2-glucuronide / Losartan-M7 [extracellular] → Losartan-N2-glucuronide / Losartan-M7 [cytosol] | several | - | - | 16029066 Closed in the default model.
efflux of N-desmethyl-rosuvastatin into bile | ATP [cytosol] + H2O [cytosol] + N-desmethyl-rosuvastatin [cytosol] → ADP [cytosol] + H+ [cytosol] + Pi [cytosol] + N-desmethyl-rosuvastatin [extracellular] | several | - | ABCG2 | - Closed in the default model.
oxidation of nifepine to nitropyridine metabolite in hepatocytes | NADP+ + nifedipine → H+ + NADPH + Nitropyridine metabolite of nifedipine | cytosol | - | - | 3203042, 12814972, 3609112 Closed in the default model.
exit of nitropyridine metabolite of nifedipine into portal vein | Nitropyridine metabolite of nifedipine [cytosol] → Nitropyridine metabolite of nifedipine [extracellular] | several | - | - | 3203042 Closed in the default model.
NFDNPYitr | Nitropyridine metabolite of nifedipine [cytosol] → Nitropyridine metabolite of nifedipine [endoplasmic reticulum] | several | - | - | - Closed in the default model.
demethylation of nitropyridine metabolite of nifedipine in hepatocytes | SAH + Nitropyridine metabolite of nifedipine → SAM + acid metabolite of nifedipine | endoplasmic reticulum | - | - | 3203042, 12814972, 3609112 Closed in the default model.
oxidation of acid metabolite of nifedipine in hepatocytes | H+ + NADPH + O2 + acid metabolite of nifedipine → H2O + NADP+ + hydroxy metabolite of nifedipine | endoplasmic reticulum | 1.14.13.-, 1.14.14.1 | CYP3A5 or CYP3A4 | 3203042, 12814972, 3609112 Closed in the default model.
NFDOHitr | hydroxy metabolite of nifedipine [endoplasmic reticulum] → hydroxy metabolite of nifedipine [cytosol] | several | - | - | - Closed in the default model.
lactonization of hydroxy metabolite of nifedipine in hepatocytes | H+ + hydroxy metabolite of nifedipine → H2O + lactone form of nifedipine | cytosol | - | - | 3203042, 12814972, 3609112 Closed in the default model.
exit of lactone form of nifedipine into portal vein | lactone form of nifedipine [cytosol] → lactone form of nifedipine [extracellular] | several | - | - | 3203042 Closed in the default model.
exit of hydroxy metabolite of nifedipine into portal vein | hydroxy metabolite of nifedipine [cytosol] → hydroxy metabolite of nifedipine [extracellular] | several | - | - | 3203042 Closed in the default model.
NFDACitr | acid metabolite of nifedipine [endoplasmic reticulum] → acid metabolite of nifedipine [cytosol] | several | - | - | - Closed in the default model.
exit of acid metabolite of nifedipine into portal vein | acid metabolite of nifedipine [cytosol] → acid metabolite of nifedipine [extracellular] | several | - | - | 3203042 Closed in the default model.
efflux of pitavastatin-M3 into bile | ATP [cytosol] + H2O [cytosol] + pitavastatin-M3 [cytosol] → ADP [cytosol] + H+ [cytosol] + Pi [cytosol] + pitavastatin-M3 [extracellular] | several | - | ABCG2 | - Closed in the default model.
efflux of rosuvastatin-5S-lactone into bile | ATP [cytosol] + H2O [cytosol] + rosuvastatin-5S-lactone [cytosol] → ADP [cytosol] + H+ [cytosol] + Pi [cytosol] + rosuvastatin-5S-lactone [extracellular] | several | - | ABCG2 | - Closed in the default model.
conversion of lactone to open acid form of rosuvastatin | 2 H2O + rosuvastatin-5S-lactone → 2 H+ + rosuvastatin | cytosol | 3.1.1.81 | PON3 | 14693307, 11256847, 22108655, 11950779, 15801541 Closed in the default model.
efflux of rosuvastatin by BCRP from the enterocytes into lumen | ATP [cytosol] + H2O [cytosol] + rosuvastatin [cytosol] → ADP [cytosol] + H+ [cytosol] + Pi [cytosol] + rosuvastatin [extracellular] | several | - | ABCG2 | - Closed in the default model.
uptake of rosuvastatin by enterocytes | HCO3- [cytosol] + rosuvastatin [extracellular] → HCO3- [extracellular] + rosuvastatin [cytosol] | several | - | SLCO1A2 or SLCO2B1 | - Closed in the default model.
uptake of atorvastatin by enterocytes | HCO3- [cytosol] + atorvastatin-acid [extracellular] ⇌ HCO3- [extracellular] + atorvastatin-acid [cytosol] | several | - | SLCO2B1 | -
uptake of atorvastatin by enterocytes by MCT1 | H+ [extracellular] + atorvastatin-acid [extracellular] ⇌ H+ [cytosol] + atorvastatin-acid [cytosol] | several | - | SLC16A1 | 10751037, 14695265, 9639576
efflux of atorvastatin acid by P-gp from the enterocytes into lumen | ATP [cytosol] + H2O [cytosol] + atorvastatin-acid [cytosol] → ADP [cytosol] + H+ [cytosol] + Pi [cytosol] + atorvastatin-acid [extracellular] | several | 3.6.3.44 | ABCB1 | 10751037, 15616150 Closed in the default model.
passive diffusion of atorvastatin into enterocytes | atorvastatin-acid [extracellular] → atorvastatin-acid [cytosol] | several | - | - | 21710988, 14531725 Closed in the default model.
lactonization of atorvastatin in hepatocytes | ATP + atorvastatin-acid → AMP + PPi + atorvastatin-lactone | cytosol | - | - | 11038166, 14531725, 11950779 Closed in the default model.
conversion of lactone to acid form of atorvastatin in hepatocytes | H2O + atorvastatin-lactone → H+ + atorvastatin-acid | cytosol | 3.1.1.2 | PON3 | 11038166, 14531725, 11950779 Closed in the default model.
ATVACIDitr | atorvastatin-acid [cytosol] → atorvastatin-acid [endoplasmic reticulum] | several | - | - | - Closed in the default model.
oxidation of atorvastatin acid to 2-hydroxy-atorvastatin-acid in hepatocytes | H+ + NADPH + O2 + atorvastatin-acid → H2O + NADP+ + 2-hydroxy-atorvastatin-acid / ortho-hydroxy-atorvastatin acid | endoplasmic reticulum | 1.14.13.-, 1.14.14.1 | CYP3A5 or CYP2C8 or CYP3A4 | 14531725, 9804052, 12036392, 15998357, 16388406, 18720283 Closed in the default model.
glucuronidation of 2-hydroxy-atorvastatin-acid in hepatocytes | UDP-glucuronate + 2-hydroxy-atorvastatin-acid / ortho-hydroxy-atorvastatin acid → UDP + 2-hydroxy-atorvastatin-acyl-glucuronide | endoplasmic reticulum | 2.4.1.17 | UGT1A3 or UGT1A4 | 17470524, 16258024 Closed in the default model.
2HATVACIDGLUCitr | 2-hydroxy-atorvastatin-acyl-glucuronide [endoplasmic reticulum] → 2-hydroxy-atorvastatin-acyl-glucuronide [cytosol] | several | - | - | - Closed in the default model.
efflux of 2-hydroxy-atorvastatin-acyl-glucuronide into bile | ATP [cytosol] + H2O [cytosol] + 2-hydroxy-atorvastatin-acyl-glucuronide [cytosol] → ADP [cytosol] + H+ [cytosol] + Pi [cytosol] + 2-hydroxy-atorvastatin-acyl-glucuronide [extracellular] | several | - | ABCC2 or ABCB1 | 17470524, 16258024 Closed in the default model.
2HATVACIDitr | 2-hydroxy-atorvastatin-acid / ortho-hydroxy-atorvastatin acid [endoplasmic reticulum] → 2-hydroxy-atorvastatin-acid / ortho-hydroxy-atorvastatin acid [cytosol] | several | - | - | - Closed in the default model.
conversion of 2-hydroxy-atorvastatin-acid to its lactone form in hepatocytes | ATP + 2-hydroxy-atorvastatin-acid / ortho-hydroxy-atorvastatin acid → AMP + PPi + 2-hydroxy-atorvastatin-lactone / ortho-hydroxy-atorvastatin lactone | cytosol | - | - | 11038166, 14531725, 11950779 Closed in the default model.
conversion of 2-hydroxy-atorvastatin-lactone to its acid form in hepatocytes | H2O + 2-hydroxy-atorvastatin-lactone / ortho-hydroxy-atorvastatin lactone → H+ + 2-hydroxy-atorvastatin-acid / ortho-hydroxy-atorvastatin acid | cytosol | 3.1.1.2 | PON3 | 11038166, 14531725, 11950779 Closed in the default model.
efflux of 2-hydroxy-atorvastatin-acid into bile | ATP [cytosol] + H2O [cytosol] + 2-hydroxy-atorvastatin-acid / ortho-hydroxy-atorvastatin acid [cytosol] → ADP [cytosol] + H+ [cytosol] + Pi [cytosol] + 2-hydroxy-atorvastatin-acid / ortho-hydroxy-atorvastatin acid [extracellular] | several | - | ABCC2 or ABCB1 | 17470524, 16258024 Closed in the default model.

Subsystem: Drug metabolism